Cardiolipin Biosynthesis CL(14:0/18:3(6Z,9Z,12Z)/20:4(5Z,8Z,11Z,14Z)/20:5(5Z,8Z,11Z,14Z,17Z)) (SMP0083267, PW084285)

Organism: Caenorhabditis elegans
Category: Metabolite Pathway / Metabolic

Reactions
1. NADH + Dihydroxyacetone phosphate + Hydrogen Ion => NAD + Glycerol 3-phosphate; enzyme: Glycerol-3-phosphate dehydrogenase [NAD(+)], cytoplasmic (gpdh-2)
2. Tetradecanoyl-CoA + Glycerol 3-phosphate => Coenzyme A + LPA(14:0/0:0); enzyme: Probable glycerol-3-phosphate acyltransferase, mitochondrial (acl-6)
3. LPA(14:0/0:0) + gamma-Linolenoyl-CoA => Coenzyme A + PA(14:0/18:3(6Z,9Z,12Z)); enzyme: Putative 1-acyl-sn-glycerol-3-phosphate acyltransferase acl-1 (acl-1)
4. Transport: PA(14:0/18:3(6Z,9Z,12Z)) [Mitochondrial Outer Membrane] => PA(14:0/18:3(6Z,9Z,12Z)) [Mitochondrial Inner Membrane]
5. Cytidine triphosphate + PA(14:0/18:3(6Z,9Z,12Z)) => CDP-DG(14:0/18:3(6Z,9Z,12Z)) + Pyrophosphate; enzyme: Phosphatidate cytidylyltransferase (cdgs-1); EC 2.7.7.41
6. CDP-DG(14:0/18:3(6Z,9Z,12Z)) + Glycerol 3-phosphate => Cytidine monophosphate + PGP(14:0/18:3(6Z,9Z,12Z)); enzyme: CDP-diacylglycerol--glycerol-3-phosphate 3-phosphatidyltransferase (pgs-1); EC 2.7.8.5
7. PGP(14:0/18:3(6Z,9Z,12Z)) + Water => PG(14:0/18:3(6Z,9Z,12Z)) + Phosphate; enzyme: Uncharacterized protein (F13D11.3)
8. PG(14:0/18:3(6Z,9Z,12Z)) + CDP-DG(20:4(5Z,8Z,11Z,14Z)/20:5(5Z,8Z,11Z,14Z,17Z)) => Cytidine monophosphate + CL(14:0/18:3(6Z,9Z,12Z)/20:4(5Z,8Z,11Z,14Z)/20:5(5Z,8Z,11Z,14Z,17Z)); enzyme: Probable cardiolipin synthase (CMP-forming) (crls-1)

Linked pathways
Glycolysis via Dihydroxyacetone phosphate

Proteins
Probable glycerol-3-phosphate dehydrogenase 2 (gpdh-2, P34517); Probable cardiolipin synthase (CMP-forming) (crls-1, O01916); Uncharacterized protein (F13D11.3, Q19388); CDP-diacylglycerol--glycerol-3-phosphate 3-phosphatidyltransferase (pgs-1, Q9BL79); Phosphatidate cytidylyltransferase (cdgs-1, P53439); Putative 1-acyl-sn-glycerol-3-phosphate acyltransferase acl-1 (acl-1, Q93841); Probable glycerol-3-phosphate acyltransferase, mitochondrial (acl-6, Q22949)

Metabolites
CDP-DG(14:0/18:3(6Z,9Z,12Z)); CDP-DG(20:4(5Z,8Z,11Z,14Z)/20:5(5Z,8Z,11Z,14Z,17Z)); CL(14:0/18:3(6Z,9Z,12Z)/20:4(5Z,8Z,11Z,14Z)/20:5(5Z,8Z,11Z,14Z,17Z)); Coenzyme A; Cytidine monophosphate; Cytidine triphosphate; Dihydroxyacetone phosphate; Glycerol 3-phosphate; Hydrogen Ion; LPA(14:0/0:0); NAD; NADH; PA(14:0/18:3(6Z,9Z,12Z)); PG(14:0/18:3(6Z,9Z,12Z)); PGP(14:0/18:3(6Z,9Z,12Z)); Phosphate; Pyrophosphate; Tetradecanoyl-CoA; Water; gamma-Linolenoyl-CoA

Description
Cardiolipin (CL) is an important component of the inner mitochondrial membrane where it constitutes about 20% of the total lipid composition. It is essential for the optimal function of numerous enzymes that are involved in mitochondrial energy metabolism (Wikipedia). Cardiolipin biosynthesis occurs mainly in the mitochondria, but there also exists an alternative synthesis route for CDP-diacylglycerol that takes place in the endoplasmic reticulum. This second route may supplement this pathway. All membrane-localized enzymes are coloured dark green in the image. First, dihydroxyacetone phosphate (or glycerone phosphate) from glycolysis is used by the cytosolic enzyme glycerol-3-phosphate dehydrogenase [NAD(+)] to synthesize sn-glycerol 3-phosphate. Second, the mitochondrial outer membrane enzyme glycerol-3-phosphate acyltransferase esterifies an acyl-group to the sn-1 position of sn-glycerol 3-phosphate to form 1-acyl-sn-glycerol 3-phosphate (lysophosphatidic acid or LPA). Third, the enzyme 1-acyl-sn-glycerol-3-phosphate acyltransferase converts LPA into phosphatidic acid (PA or 1,2-diacyl-sn-glycerol 3-phosphate) by esterifying an acyl-group to the sn-2 position of the glycerol backbone. PA is then transferred to the inner mitochondrial membrane to continue cardiolipin synthesis. Fourth, magnesium-dependent phosphatidate cytidylyltransferase catalyzes the conversion of PA into CDP-diacylglycerol. Fifth, CDP-diacylglycerol--glycerol-3-phosphate 3-phosphatidyltransferase synthesizes phosphatidylglycerophosphate (PGP). Sixth, phosphatidylglycerophosphatase and protein-tyrosine phosphatase dephosphorylates PGP to form phosphatidylglycerol (PG). Last, cardiolipin synthase catalyzes the synthesis of cardiolipin by transferring a phosphatidyl group from a second CDP-diacylglycerol to PG.

References
PMID 22409430, PMID 28978773, PMID 26121959, PMID 7906398, PMID 9851916, PMID 24449268